One subsystem of KBase model GCF_000011025.1, a genome-scale metabolic model of Rothia mucilaginosa DY-18: 8 reactions and 5 genes.
The model file names no subsystems; reactions are grouped by the subsystem or pathway that their identifiers have in BiGG, VMH, KEGG or MetaCyc, so a group may be only a fragment of its pathway.

1. Nicotinamide amidohydrolase, EC 3.5.1.19, 3.5.1.4
   H2O + Nicotinamide -> NH3 + Niacin  (cytosol)
   Genes: RMDY18_RS05630

2. Nicotinate D-ribonucleotide:diphosphate phosphoribosyltransferase, EC 2.4.2.11
   PPi + Nicotinate ribonucleotide <-> PRPP + Niacin  (cytosol)
   Genes: RMDY18_RS05625

3. Nicotinate-nucleotide:pyrophosphate phosphoribosyltransferase (carboxylating), EC 2.4.2.19
   H+ + PRPP + Quinolinate -> CO2 + PPi + Nicotinate ribonucleotide  (cytosol)

4. ATP:nicotinamide-nucleotide adenylyltransferase, EC 2.7.7.1, 2.7.7.18
   ATP + Nicotinate ribonucleotide <-> PPi + Deamido-NAD  (cytosol)
   Genes: RMDY18_RS03965

5. deamido-NAD+:ammonia ligase (AMP-forming), EC 6.3.1.5, 6.3.5.1
   ATP + NH3 + Deamido-NAD -> NAD + PPi + AMP + 2 H+  (cytosol)
   Genes: RMDY18_RS08280

6. ATP:NAD+ 2'-phosphotransferase, EC 2.7.1.23
   ATP + NAD <-> NADP + ADP + H+  (cytosol)
   Genes: RMDY18_RS06200

7. L-aspartate:NADP+ oxidoreductase (deaminating), EC 1.4.1.21
   NADP + L-Aspartate -> NADPH + 2 H+ + Iminoaspartate  (cytosol)

8. glycerone phosphate:iminosuccinate alkyltransferase (cyclizing), EC 2.5.1.72
   Glycerone-phosphate + Iminoaspartate -> 2 H2O + Phosphate + Quinolinate  (cytosol)

Genes: RMDY18_RS05630, RMDY18_RS03965, RMDY18_RS05625, RMDY18_RS06200, RMDY18_RS08280

Subsystem: Nicotinate and nicotinamide metabolism